One subsystem of AGORA2 Escherichia coli EC1738, a genome-scale metabolic model of Escherichia coli EC1738, version 2.01: 12 reactions and 20 genes.

- D-Glutamate ⇌ 5-Oxo-D-proline + H2O in the cytosol. D-Glutamate hydro-lyase (cyclizing), encoded by ECEC1738_RS00700.
- D-Glutamate ⇌ L-glutamate in the cytosol. glutamate racemase (EC 5.1.1.3), encoded by 1005535.3.35.peg.
- 4-Aminobutanoate + 2-Oxoglutarate ⇌ L-glutamate + Succinic semialdehyde in the cytosol. 4-aminobutyrate transaminase (EC 2.6.1.19), encoded by ECEC1738_RS15960 or ECEC1738_RS08755.
- 2-Oxoglutarate + L-alanine ⇌ L-glutamate + Pyruvate in the cytosol. L-Alanine Transaminase (EC 2.6.1.2), encoded by 1005535.3.3308.peg.
- ATP + L-glutamate + H+ ⇌ ADP + L-Glutamyl 1-phosphate in the cytosol. ATP:L-glutamate 1-phosphotransferase, encoded by WP_001301560.1 or ECEC1738_RS07405.
- ATP + L-glutamate + Ammonium → ADP + L-glutamine + H+ + phosphate in the cytosol. Glutamine Synthetase (EC 6.3.1.2), encoded by 1005535.3.4964_18.peg.
- L-glutamine + H2O → L-glutamate + Ammonium in the cytosol. glutaminase (EC 1.4.1.13, 1.4.7.1, 3.5.1.2, 3.5.1.38, 4.3.3.6, 6.3.4.2, 6.3.5.2, 6.3.5.4, 6.3.5.5), encoded by 1005535.3.2252.peg or 1005535.3.823.peg.
- L-glutamate + H+ → 4-Aminobutanoate + CO2 in the cytosol. Glutamate Decarboxylase (EC 4.1.1.15), encoded by (ECEC1738_RS04140 or ECEC1738_RS15140) or (WP_001295380.1 or WP_000978640.1).
- 2 L-glutamate + NADP+ ⇌ 2-Oxoglutarate + L-glutamine + H+ + NADPH in the cytosol. L-Glutamate:NADP+ oxidoreductase (transaminating) (EC 1.4.1.13), encoded by ECEC1738_RS05670 and (ECEC1738_RS00760 or ECEC1738_RS05665).
- 2-Oxoglutarate + L-glutamine + H+ + NADH → 2 L-glutamate + NAD+ in the cytosol. glutamate synthase (NADH2) (EC 1.4.1.13), encoded by 1005535.3.4294_1.peg or 1005535.3.4295_2.peg.
- 1-Pyrroline-5-carboxylate + 2 H2O + NAD+ → L-glutamate + H+ + NADH in the cytosol. 1-pyrroline-5-carboxylate dehydrogenase (EC 1.5.1.12), encoded by ECEC1738_RS18605.
- L-Glutamate 5-semialdehyde + H2O + NAD+ → L-glutamate + 2 H+ + NADH in the cytosol. 1-pyrroline-5-carboxylate dehydrogenase (EC 1.5.1.12), encoded by ECEC1738_RS18605.

Genes: ECEC1738_RS15960, ECEC1738_RS08755, 1005535.3.3308.peg, WP_001301560.1, ECEC1738_RS07405, 1005535.3.4964_18.peg, ECEC1738_RS04140, ECEC1738_RS15140, WP_001295380.1, WP_000978640.1, ECEC1738_RS00700, 1005535.3.2252.peg, 1005535.3.823.peg, ECEC1738_RS05670, ECEC1738_RS00760, ECEC1738_RS05665, 1005535.3.35.peg, 1005535.3.4294_1.peg, 1005535.3.4295_2.peg, ECEC1738_RS18605

Subsystem: Glutamate metabolism